Phosphatidylinositol signaling system in Saccharomyces cerevisiae S288C
Subsystem of RBA model of TFA model of The Consensus Genome-Scale Metabolic Model of Yeast (SchubertP/DeleteriousGenes), a genome-scale metabolic model of Saccharomyces cerevisiae S288C. It holds 4 reactions and 1 gene.

1. 4PP-IP5 pyrophosphorylation to 4,5-PP2-IP4 (r_0074), EC 2.7.4.21
   4-diphospho-1D-myo-inositol pentakisphosphate + ATP + H+ => 4,5-bis(diphospho)-1D-myo-inositol tetrakisphosphate + ADP + fwd efficiency r_0074_enzyme  (cytoplasm)
   Genes: KCS1 [YDR017C]
   Evidence: PMID 17412958

2. 5-diphosphoinositol-1,2,3,4,6-pentakisphosphate synthase (r_0083), EC 2.7.4.21
   ATP + myo-inositol hexakisphosphate => 5-diphospho-1D-myo-inositol pentakisphosphate + ADP + fwd efficiency r_0083_enzyme  (cytoplasm)
   Genes: KCS1 [YDR017C]
   Evidence: PMID 11956213

3. 6PP-IP5 pyrophosphorylation to 5,6-PP2-IP4 (r_0093), EC 2.7.4.21
   6-diphospho-1D-myo-inositol pentakisphosphate + ATP + H+ => 5,6-bis(diphospho)-1D-myo-inositol tetrakisphosphate + ADP + fwd efficiency r_0093_enzyme  (cytoplasm)
   Genes: KCS1 [YDR017C]
   Evidence: PMID 17412958

4. diphosphoinositol-1,3,4,6-tetrakisphosphate synthase (r_0358), EC 2.7.4.21
   ATP + 2 H+ + myo-inositol 1,3,4,5,6-pentakisphosphate + 2 phosphate => 5,6-bis(diphospho)-1D-myo-inositol tetrakisphosphate + ADP + 2 H2O + fwd efficiency r_0358_enzyme  (cytoplasm)
   Genes: KCS1 [YDR017C]
   Evidence: PMID 11956213